One subsystem of GCA_900106755.1 (dienerlab/2026_strain_course), a genome-scale metabolic model of an organism or community that the file does not name: 3 reactions and 1 gene.

- 2-Oxoglutarate + L-Leucine ⇌ L-Glutamate + 4MOP in the cytosol. L-Leucine:2-oxoglutarate aminotransferase (EC 2.6.1.42), encoded by FNNN01000001_1_297. KEGG R01090; MetaNetX MNXR96229.
- 2-Oxoglutarate + L-Valine ⇌ L-Glutamate + 3-Methyl-2-oxobutanoate in the cytosol. L-Valine:2-oxoglutarate aminotransferase (EC 2.6.1.42), encoded by FNNN01000001_1_297. KEGG R01214; MetaNetX MNXR96230.
- 2-Oxoglutarate + L-Isoleucine ⇌ L-Glutamate + 3MOP in the cytosol. L-Isoleucine:2-oxoglutarate aminotransferase (EC 2.6.1.42), encoded by FNNN01000001_1_297. KEGG R02199; MetaNetX MNXR96228.

Subsystem: L-leucine degradation IV (Stickland reaction)